Peptide metabolism in Streptococcus constellatus subsp constellatus SK53
Subsystem of AGORA2 Streptococcus constellatus subsp constellatus SK53, a genome-scale metabolic model of Streptococcus constellatus subsp constellatus SK53, version 2.01. It holds 18 reactions and 2 genes.

- L-alanyl-L-aspartate + H2O ⇌ L-alanine + L-aspartate in the cytosol. Hydrolysis of L-alanyl-L-aspartate (EC 3.4.11.23), encoded by g.24158.CDS.599 or g.24158.CDS.1354.
- L-alanyl-L-glutamine + H2O ⇌ L-alanine + L-glutamine in the cytosol. Hydrolysis of L-alanyl-L-glutamine (EC 3.4.11.23), encoded by g.24158.CDS.599 or g.24158.CDS.1354.
- L-alanyl-L-glutamate + H2O ⇌ L-alanine + L-glutamate in the cytosol. Hydrolysis of L-alanyl-L-glutamate (EC 3.4.11.23), encoded by g.24158.CDS.599 or g.24158.CDS.1354.
- L-alanylglycine + H2O ⇌ L-alanine + Glycine in the cytosol. Hydrolysis of L-alanylglycine (EC 3.4.11.23), encoded by g.24158.CDS.599 or g.24158.CDS.1354.
- L-alanyl-L-histidine + H2O ⇌ L-alanine + L-histidine in the cytosol. Hydrolysis of L-alanyl-L-histidine (EC 3.4.11.23), encoded by g.24158.CDS.599 or g.24158.CDS.1354.
- L-alanyl-L-leucine + H2O ⇌ L-alanine + L-leucine in the cytosol. Hydrolysis of L-alanyl-L-leucine (EC 3.4.11.23), encoded by g.24158.CDS.599 or g.24158.CDS.1354.
- L-alanyl-L-threonine + H2O ⇌ L-alanine + L-threonine in the cytosol. Hydrolysis of L-alanyl-L-threonine (EC 3.4.11.23), encoded by g.24158.CDS.599 or g.24158.CDS.1354.
- H2O + L-methionyl-L-alanine ⇌ L-alanine + L-methionine in the cytosol. Hydrolysis of L-methionyl-L-alanine (EC 3.4.11.23), encoded by g.24158.CDS.599 or g.24158.CDS.1354.
- Glycyl-L-methionine + H2O ⇌ Glycine + L-methionine in the cytosol. Hydrolysis of Glycyl-L-methionine (EC 3.4.11.23), encoded by g.24158.CDS.599 or g.24158.CDS.1354.
- Glycyl-L-asparagine + H2O ⇌ L-asparagine + Glycine in the cytosol. Hydrolysis of Glycyl-L-asparagine (EC 3.4.11.23), encoded by g.24158.CDS.599 or g.24158.CDS.1354.
- Glycyl-L-aspartate + H2O ⇌ L-aspartate + Glycine in the cytosol. Hydrolysis of Glycyl-L-aspartate (EC 3.4.11.23), encoded by g.24158.CDS.599 or g.24158.CDS.1354.
- Glycyl-L-glutamine + H2O ⇌ L-glutamine + Glycine in the cytosol. Hydrolysis of Glycyl-L-glutamine (EC 3.4.11.23), encoded by g.24158.CDS.599 or g.24158.CDS.1354.
- Glycyl-L-glutamate + H2O ⇌ L-glutamate + Glycine in the cytosol. Hydrolysis of Glycyl-L-glutamate (EC 3.4.11.23), encoded by g.24158.CDS.599 or g.24158.CDS.1354.
- Glycylleucine + H2O ⇌ Glycine + L-leucine in the cytosol. Hydrolysis of Glycylleucine (EC 3.4.11.2), encoded by g.24158.CDS.599 or g.24158.CDS.1354.
- Glycylphenylalanine + H2O ⇌ Glycine + L-phenylalanine in the cytosol. Hydrolysis of Glycylphenylalanine (EC 3.4.11.2), encoded by g.24158.CDS.599 or g.24158.CDS.1354.
- Glycylproline + H2O ⇌ Glycine + L-proline in the cytosol. Hydrolysis of Prolylglycine (EC 3.4.13.18), encoded by g.24158.CDS.599 or g.24158.CDS.1354.
- Glycyl-L-tyrosine + H2O ⇌ Glycine + L-tyrosine in the cytosol. Hydrolysis of Glycyl-L-tyrosine (EC 3.4.11.23), encoded by g.24158.CDS.599 or g.24158.CDS.1354.
- Gly-Cys + H2O → L-cysteine + Glycine in the cytosol. Gly-Cys aminopeptidase, encoded by g.24158.CDS.599 or g.24158.CDS.1354.

Genes: g.24158.CDS.599, g.24158.CDS.1354